Reactions with no subsystem in an organism that the file does not name (part 18 of 19)
Subsystem of OptFlux repository model recon2, a genome-scale metabolic model of an organism that the file does not name. It holds 4281 reactions.

3815. RE3125
   H+ + NADPH + 3-oxo-all-cis-6,9,12,15,18-tetracosapentaenoyl-CoA <=> NADP+ + 3(S)-hydroxy-tetracosa-9,12,15,18,21-all-cis-pentaenoyl-CoA  (endoplasmic reticulum)

3816. RE3126
   3(S)-hydroxy-tetracosa-9,12,15,18,21-all-cis-pentaenoyl-CoA <=> 2-trans-9,12,15,18,21-all-cis-tetracosahexaenoyl-CoA + H2O  (endoplasmic reticulum)

3817. RE3123
   H+ + NADPH + 2-trans-9,12,15,18,21-all-cis-tetracosahexaenoyl-CoA <=> NADP+ + tetracosa-9,12,15,18,21-all-cis-pentaenoyl-CoA  (endoplasmic reticulum)

3818. RE3514
   H+ + NADPH + leukotriene B4(1-) + O2 => NADP+ + 5,12,20-TriHETE + H2O  (endoplasmic reticulum)

3819. Dolichyl-phosphate D-mannosyltransferase (liver)
   0.1 (alpha-D-Mannosyl)5-beta-D-mannosyl-diacetylchitobiosyldiphosphodolichol, human liver homolog + 0.1 Dolichyl phosphate D-mannose, human liver homolog => H+ + 0.1 dolichyl phosphate(2-) + 0.1 (alpha-D-Mannosyl)6-beta-D-mannosyl-diacetylchitobiosyldiphosphodolichol, human liver homolog  (endoplasmic reticulum)

3820. dolichyl-phosphate-mannose-glycolipid alpha-mannosyltransferase (liver)
   0.1 Dolichyl phosphate D-mannose, human liver homolog + 0.1 (alpha-D-Mannosyl)6-beta-D-mannosyl-diacetylchitobiosyldiphosphodolichol, human liver homolog => H+ + 0.1 dolichyl phosphate(2-) + 0.1 (alpha-D-Mannosyl)7-beta-D-mannosyl-diacetylchitobiosyldiphosphodolichol, human liver homolog  (endoplasmic reticulum)

3821. Dolichyl-phosphate D-mannosyltransferase (uterus)
   0.1 (alpha-D-Mannosyl)5-beta-D-mannosyl-diacetylchitobiosyldiphosphodolichol, human uterine homolog + 0.1 Dolichyl phosphate D-mannose, human uterine homolog => H+ + 0.1 dolichyl phosphate(2-) + 0.1 (alpha-D-Mannosyl)6-beta-D-mannosyl-diacetylchitobiosyldiphosphodolichol, human uterine homolog  (endoplasmic reticulum)

3822. dolichyl-phosphate-mannose-glycolipid alpha-mannosyltransferase (uterus)
   0.1 Dolichyl phosphate D-mannose, human uterine homolog + 0.1 (alpha-D-Mannosyl)6-beta-D-mannosyl-diacetylchitobiosyldiphosphodolichol, human uterine homolog => 0.1 (alpha-D-Mannosyl)7-beta-D-mannosyl-diacetylchitobiosyldiphosphodolichol, human uterine homolog + H+ + 0.1 dolichyl phosphate(2-)  (endoplasmic reticulum)

3823. Platelet-activating factor acetylhydrolase
   1-alkyl 2-acteylglycerol 3-phosphocholine + H2O => H+ + acetate + 1-alkyl 2-lysoglycerol 3-phosphocholine  (cytoplasm)

3824. RE3506
   H+ + leukotriene B5 + NADPH + O2 => NADP+ + 20-hydroxy-leukotriene B5 + H2O  (endoplasmic reticulum)

3825. phosphatidylinositol 4-phosphate phospholipase C, nucleus
   H2O + 1-phosphatidyl-1D-myo-inositol 4-phosphate(3-) => diglyceride + (1R,2R,3R,4R,5R,6S)-2,3,5,6-tetrahydroxy-4-(phosphonatooxy)cyclohexyl phosphate + H+  (nucleus)

3826. catalase A, peroxisomal, EC 1.11.1.21, 1.11.1.6
   2 Hydrogen peroxide => O2 + 2 H2O  (peroxisome)

3827. catalase, EC 1.11.1.21, 1.11.1.6
   2 Hydrogen peroxide => 2 H2O + O2  (mitochondrion)

3828. transport of Decanoate (n-C10:0) into the cell by diffusion
   Decanoate (n-C10:0) [extracellular space] <=> Decanoate (n-C10:0) [cytoplasm]

3829. transport of Decanoate (n-C10:0) into the E.R. by diffusion
   Decanoate (n-C10:0) [cytoplasm] <=> Decanoate (n-C10:0) [endoplasmic reticulum]

3830. fatty acid omega oxidation(MC10-->w-OHMC10)er
   Decanoate (n-C10:0) + H+ + NADPH + O2 => NADP+ + w-hydroxydecanoicacid + H2O  (endoplasmic reticulum)

3831. transport of w-hydroxydecanoic acid by diffusion
   w-hydroxydecanoicacid [endoplasmic reticulum] <=> w-hydroxydecanoicacid [cytoplasm]

3832. fatty acid omega oxidation(w-OHMC10-->DC10)c
   2 NAD+ + w-hydroxydecanoicacid + H2O => 3 H+ + 2 NADH + sebacicacid  (cytoplasm)

3833. Hydroxybenzoate Decaprenyltransferase, EC 2.5.1.39
   all trans Decaprenyl diphosphate + 4-hydroxybenzoate => 3-Decaprenyl-4-hydroxybenzoate + Diphosphate  (mitochondrion)

3834. N-acetylgalactosaminidase, alpha-
   alpha GalNAc globoside + H+ + UDP(3-) => UDP-N-acetyl-D-galactosamine(2-) + globoside  (lysosome)

3835. dTDPglucose 4,6-dehydratase, EC 4.2.1.46
   dTDP-glucose(2-) => dTDP-4-dehydro-6-deoxy-alpha-D-glucose(2-) + H2O  (cytoplasm)

3836. Beta oxidation of long chain fatty acid
   nervonyl coenzyme A + 3 O2 + 3 H2O + 3 CoA + 3 NAD+ => oleoyl-CoA(4-) + 3 H+ + 3 Acetyl-CoA + 3 Hydrogen peroxide + 3 NADH  (peroxisome)

3837. Acetylcholinesterase, EC 3.1.1.7, 3.1.1.8
   H2O + acetylcholine => H+ + Choline + acetate  (extracellular space)

3838. Beta oxidation of long chain fatty acid
   tetracosatetraenoyl coenzyme A + O2 + H2O + CoA + NAD+ => adrenyl coenzyme A + H+ + Acetyl-CoA + Hydrogen peroxide + NADH  (peroxisome)

3839. peroxisomal acyl-CoA thioesterase, EC 3.1.2.-
   adrenyl coenzyme A + H2O => H+ + CoA + adrenic acid  (peroxisome)

3840. Beta oxidation of long chain fatty acid
   adrenyl coenzyme A + O2 + H2O + CoA + NAD+ => H+ + Acetyl-CoA + Hydrogen peroxide + NADH + arachidonoyl-CoA(4-)  (peroxisome)

3841. RE2985
   O2 + arachidonoyl-CoA(4-) => Hydrogen peroxide + 2-trans-cis,cis,cis,cis-4,8,11,14-eicosapentaenoyl-CoA  (peroxisome)

3842. RE2995
   2-trans-cis,cis,cis,cis-4,8,11,14-eicosapentaenoyl-CoA <=> trans-3-cis-5,8,11,14-eicosapentaenoyl-CoA  (peroxisome)

3843. RE1826
   NADPH + 5beta-cholestane-3alpha,7alpha-diol + O2 + H+ => 5beta-cholestane-3alpha,7alpha,27-triol + H2O + NADP+  (mitochondrion)

3844. RE3247
   25(S)-trihydroxycoprostanoyl-CoA + O2 => Hydrogen peroxide + 3alpha,7alpha,12alpha-Trihydroxy-5beta-cholest-24-enoyl-CoA  (peroxisome)

3845. RE3247
   25(S)-trihydroxycoprostanoyl-CoA + O2 => 3alpha,7alpha,12alpha-Trihydroxy-5beta-cholest-24-enoyl-CoA + Hydrogen peroxide  (mitochondrion)

3846. RE3248
   3alpha,7alpha,12alpha-Trihydroxy-5beta-cholest-24-enoyl-CoA + H2O <=> 24(R),25(R)-varanoyl-CoA  (mitochondrion)

3847. RE3250
   24(R),25(R)-varanoyl-CoA + NAD+ <=> NADH + 24-oxo-25(R)-trihydroxycoprostanoyl-CoA + H+  (mitochondrion)

3848. chitinase
   2 H2O + chitin => 3 N-acetyl-D-glucosamine  (cytoplasm)

3849. Beta oxidation of long chain fatty acid
   O2 + tetracosapentaenoyl coenzyme A, n-3 + H2O + CoA + NAD+ => H+ + Acetyl-CoA + Hydrogen peroxide + clupanodonyl CoA + NADH  (peroxisome)

3850. beta-N-acetylhexosaminidase A, lysosomal
   2 H2O + chondroitin sulfate A (GalNAc4S-GlcA), free chain => N-acetyl-D-galactosamine + chondroitin sulfate A (GalNAc4S-GlcA), degradation product 2 + H+ + sulfate  (lysosome)

3851. RE0569
   H+ + malonyl-CoA(4-) + arachidyl coenzyme A => CO2 + CoA + 3-oxodocosanoyl-CoA(4-)  (extracellular space)

3852. Gamma-glutamyl hydrolase (7DHF), extracellular
   H2O + heptaglutamyl folate (DHF) => L-glutamate(1-) + hexaglutamyl folate (DHF)  (extracellular space)

3853. Gamma-glutamyl hydrolase (6DHF), extracellular
   H2O + hexaglutamyl folate (DHF) => L-glutamate(1-) + pentaglutamyl folate (DHF)  (extracellular space)

3854. Gamma-glutamyl hydrolase (5DHF), extracellular
   4 H2O + pentaglutamyl folate (DHF) => 4 L-glutamate(1-) + dihydrofolate(2-)  (extracellular space)

3855. Gamma-glutamyl hydrolase (7DHF), lysosomal
   heptaglutamyl folate (DHF) + H2O => hexaglutamyl folate (DHF) + L-glutamate(1-)  (lysosome)

3856. Gamma-glutamyl hydrolase (6DHF), lysosomal
   hexaglutamyl folate (DHF) + H2O => pentaglutamyl folate (DHF) + L-glutamate(1-)  (lysosome)

3857. Gamma-glutamyl hydrolase (5DHF), lysosomal
   pentaglutamyl folate (DHF) + 4 H2O => 4 L-glutamate(1-) + dihydrofolate(2-)  (lysosome)

3858. RE0582, EC 4.2.1.134
   3-hydroxyoctadecanoyl-CoA(4-) <=> trans-2-octadecenoyl-CoA(4-) + H2O  (nucleus)

3859. RE3520
   12(S)-HPETE(1-) <=> (5Z,9E,14Z)-(8xi,11R,12S)-11,12-epoxy-8-hydroxyicosa-5,9,14-trienoate  (cytoplasm)

3860. RE3519, EC 3.3.2.7
   (5Z,9E,14Z)-(8xi,11R,12S)-11,12-epoxy-8-hydroxyicosa-5,9,14-trienoate + H2O <=> (5Z,9E,12S,14Z)-8,11,12-trihydroxyicosa-5,9,14-trienoate  (cytoplasm)

3861. RE3520
   12(S)-HPETE(1-) <=> (5Z,9E,14Z)-(8xi,11R,12S)-11,12-epoxy-8-hydroxyicosa-5,9,14-trienoate  (extracellular space)

3862. RE3520
   12(S)-HPETE(1-) <=> (5Z,9E,14Z)-(8xi,11R,12S)-11,12-epoxy-8-hydroxyicosa-5,9,14-trienoate  (nucleus)

3863. RE3520
   12(S)-HPETE(1-) <=> (5Z,9E,14Z)-(8xi,11R,12S)-11,12-epoxy-8-hydroxyicosa-5,9,14-trienoate  (mitochondrion)

3864. trans-Hex-2-enoyl-CoA reductase Fatty acid elongation in mitochondria EC:1.3.1.38
   NADPH + trans-hex-2-enoyl-CoA(4-) + H+ <=> hexanoyl-CoA(4-) + NADP+  (mitochondrion)

3865. Ribitol:NAD+ 2-oxidoreductase Pentose and glucuronate interconversions EC:1.1.1.56, EC 1.1.1.21
   H+ + NADH + D-ribose <=> NAD+ + D-ribitol  (cytoplasm)

3866. Spontaneous reaction
   hydroxidodioxidosulfidosulfate(1-) + H2O => sulfate + 2 H+ + hydrosulfide  (cytoplasm)

3867. 3-Hydroxy-2-methylpropanoyl-CoA hydrolase EC:3.1.2.4
   H2O + 3-hydroxy-2-methylpropanoyl-CoA(4-) => 3-hydroxy-2-methylpropanoate + CoA + H+  (mitochondrion)

3868. 3-hydroxyisobutyrate dehydrogenase, mitochondrial, EC 1.1.1.31
   3-hydroxy-2-methylpropanoate + NAD+ <=> NADH + 2-methyl-3-oxopropanoate + H+  (mitochondrion)

3869. methylmalonate-semialdehyde dehydrogenase, EC 1.2.1.27
   CoA + 2-methyl-3-oxopropanoate + NAD+ => NADH + Propanoyl-CoA + CO2  (mitochondrion)

3870. Hexadecanoyl-[acyl-carrier protein:malonyl-CoA C-acyltransferase(decarboxylating, oxoacyl- and enoyl-reducing and thioester-hydrolysing) Fatty acid biosynthesis EC:2.3.1.85
   NADP+ + Palmitoyl-ACP (n-C16:0ACP) <=> H+ + (2E)-Hexadecenoyl-ACP + NADPH  (cytoplasm)

3871. (3R)-3-Hydroxypalmitoyl-[acyl-carrier-protein] hydro-lyase Fatty acid biosynthesis EC:2.3.1.85
   (R)-3-Hydroxypalmitoyl-ACP <=> (2E)-Hexadecenoyl-ACP + H2O  (cytoplasm)

3872. Uroporphyrinogen I carboxy-lyase Porphyrin and chlorophyll metabolism EC:4.1.1.37
   4 H+ + uroporphyrinogen I(8-) <=> 4 CO2 + coproporphyrinogen I(4-)  (extracellular space)

3873. cytochrome P450 lanosterol 14-alpha-demethylase (NADP)
   2 H+ + 3 O2 + 3 NADPH + lanosterol => 3 NADP+ + 4,4-dimethyl-5alpha-cholesta-8,14,24-trien-3beta-ol + Formate + 4 H2O  (cytoplasm)

3874. (3R)-3-Hydroxybutanoyl-[acyl-carrier-protein] hydro-lyase Fatty acid biosynthesis EC:2.3.1.85
   D-3-Hydroxydodecanoyl-ACP <=> (2E)-Dodecenoyl-ACP + H2O  (cytoplasm)

3875. Dodecanoyl-[acyl-carrier protein]: malonyl-CoA C-acyltransferase(decarboxylating, oxoacyl- and enoyl-reducing and thioester-hydrolysing) Fatty acid biosynthesis EC:2.3.1.85
   NADP+ + Dodecanoyl-ACP (n-C12:0ACP) <=> H+ + NADPH + (2E)-Dodecenoyl-ACP  (cytoplasm)

3876. Tetradecanoyl-[acyl-carrier protein]:malonyl-CoA C-acyltransferase(decarboxylating, oxoacyl- and enoyl-reducing and thioester-hydrolysing) Fatty acid biosynthesis EC:2.3.1.85
   NADP+ + Myristoyl-ACP (n-C14:0ACP) <=> (2E)-Tetradecenoyl-ACP + H+ + NADPH  (cytoplasm)

3877. (3R)-3-Hydroxypalmitoyl-[acyl-carrier-protein] hydro-lyase Fatty acid biosynthesis EC:2.3.1.85
   10fthf5glu <=> (2E)-Tetradecenoyl-ACP + H2O  (cytoplasm)

3878. beta-N-acetylhexosaminidase A, lysosomal
   chondroitin sulfate B / dermatan sulfate (IdoA2S-GalNAc4S), free chain + 2 H2O => N-acetyl-D-galactosamine + H+ + sulfate + chondroitin sulfate B / dermatan sulfate (IdoA2S-GalNAc4S), degradation product 2  (lysosome)

3879. Decanoyl-[acyl-carrier protein]:malonyl-CoA C-acyltransferase(decarboxylating, oxoacyl- and enoyl-reducing and thioester-hydrolysing) Fatty acid biosynthesis EC:2.3.1.85
   Decanoyl-ACP + NADP+ <=> H+ + (2E)-Decenoyl-ACP + NADPH  (cytoplasm)

3880. Octanoyl-[acyl-carrier protein]:malonyl-CoA C-acyltransferase(decarboxylating, oxoacyl- and enoyl-reducing and thioester-hydrolysing) Fatty acid biosynthesis EC:2.3.1.85
   NADP+ + Octanoyl-ACP <=> H+ + NADPH + (2E)-Octenoyl-ACP  (cytoplasm)

3881. (3R)-3-Hydroxybutanoyl-[acyl-carrier-protein] hydro-lyase; (3R)-3-Hydroxyoctanoyl-[acyl-carrier-protein] hydro-lyase Fatty acid biosynthesis EC:2.3.1.85
   (R)-3-Hydroxyoctanoyl-ACP <=> H2O + (2E)-Octenoyl-ACP  (cytoplasm)

3882. (3R)-3-Hydroxybutanoyl-[acyl-carrier-protein] hydro-lyase Fatty acid biosynthesis EC:2.3.1.85
   D-3-Hydroxyhexanoyl-ACP <=> (2E)-Hexenoyl-ACP + H2O  (cytoplasm)

3883. Hexanoyl-[acyl-carrier protein]:oxoacyl- and enoyl-reducing and thioester-hydrolysing) Fatty acid biosynthesis EC:2.3.1.85
   Hexanoyl-ACP + NADP+ <=> (2E)-Hexenoyl-ACP + H+ + NADPH  (cytoplasm)

3884. 3,4-Dihydroxymandelaldehyde:NAD+ oxidoreductase Tyrosine metabolism EC:1.2.1.5
   H2O + NAD+ + 3,4-Dihydroxymandelaldehyde <=> 3,4-dihydroxymandelate + NADH + 2 H+  (mitochondrion)

3885. 3,4-Dihydroxymandelaldehyde:NADP+ oxidoreductase Tyrosine metabolism EC:1.2.1.5
   H2O + NADP+ + 3,4-Dihydroxymandelaldehyde <=> 3,4-dihydroxymandelate + NADPH + 2 H+  (mitochondrion)

3886. 3-Methoxy-4-hydroxyphenylacetaldehyde:NAD+ oxidoreductase Tyrosine metabolism EC:1.2.1.5
   H2O + NAD+ + (4-hydroxy-3-methoxyphenyl)acetaldehyde <=> Homovanillate + NADH + 2 H+  (mitochondrion)

3887. 3-Methoxy-4-hydroxyphenylacetaldehyde:NADP+ oxidoreductase Tyrosine metabolism EC:1.2.1.5
   H2O + NADP+ + (4-hydroxy-3-methoxyphenyl)acetaldehyde <=> Homovanillate + NADPH + 2 H+  (mitochondrion)

3888. 3-Methoxy-4-hydroxyphenylglycolaldehyde:NAD+ oxidoreductase Tyrosine metabolism EC:1.2.1.5
   H2O + NAD+ + 3-Methoxy-4-hydroxyphenylglycolaldehyde <=> 3-Methoxy-4-hydroxymandelate + NADH + 2 H+  (mitochondrion)

3889. 3-Methoxy-4-hydroxyphenylglycolaldehyde:NADP+ oxidoreductase Tyrosine metabolism EC:1.2.1.5
   H2O + NADP+ + 3-Methoxy-4-hydroxyphenylglycolaldehyde <=> 3-Methoxy-4-hydroxymandelate + NADPH + 2 H+  (mitochondrion)

3890. Nucleoside triphosphate pyrophosphorylase (xtp), EC 3.6.1.-, 3.6.1.66
   XTP + H2O => H+ + Diphosphate + Xanthosine 5'-phosphate  (cytoplasm)

3891. hydroxysteroid (17-beta) dehydrogenase 4  Bile acid biosynthesis EC:1.1.1.35
   3alpha,7alpha,12alpha,24-Tetrahydroxy-5beta-cholestanoyl-CoA + NAD+ => H+ + NADH + 3alpha,7alpha,12alpha-trihydroxy-24-oxo-5beta-cholestan-26-oyl-CoA(4-)  (peroxisome)

3892. 5-diphosphoinositol-1,2,3,4,6-pentakisphosphate diphosphohydrolase, nuclear, EC 3.6.1.52
   5-diphospho-1D-myo-inositol pentakisphosphate(13-) + H2O => phosphate + myo-inositol hexakisphosphate(12-) + H+  (nucleus)

3893. RE2149
   UDP-D-glucuronate + 4-hydroxy-all-trans-retinyl acetate => H+ + rac-4-hydroxy-4-O-(beta-D-glucuronide)-all-trans-retinyl acetate + UDP  (endoplasmic reticulum)

3894. glycosylasparaginase, lysosomal
   H2O + N-Acetyl-beta-D-glucosaminyl-1,2-alpha-D-mannosyl-1,3-(N-acetyl-beta-D-glucosaminyl-1,2-alpha-D-mannosyl-1,6)-(N-acetyl-beta-D-glucosaminyl-1,4)-beta-D-mannosyl-1,4-N-acetyl-beta-D-glucosaminyl-R => n2m2nmasn (w/o peptide linkage) + protein-linked asparagine residue (N-glycosylation site)  (lysosome)

3895. RE1819
   H+ + 12-oxo-c-LTB3 + NADPH <=> NADP+ + 10,11-dihydro-12R-hydroxy-leukotriene C4  (cytoplasm)

3896. RE1818
   glutathionate(1-) + 12-oxo-leukotriene B4 <=> 12-oxo-c-LTB3  (endoplasmic reticulum)

3897. RE2146
   rac-5,6-epoxy-retinoate + UDP-D-glucuronate => rac-5,6-epoxy-retinoyl-beta-D-glucuronide + UDP  (endoplasmic reticulum)

3898. RE3525
   O2 + 2 5(S)-HETE => 2 leukotriene B4(1-)  (cytoplasm)

3899. taurocholate transport via sodium cotransport
   2 Sodium [extracellular space] + taurocholic acid [extracellular space] => 2 Sodium [cytoplasm] + taurocholic acid [cytoplasm]

3900. RE1816
   glutathionate(1-) + 17beta-estradiol-3,4-quinone <=> 4-hydroxy-17beta-estradiol-2-S-glutathione  (endoplasmic reticulum)

3901. RE0580, EC 2.3.1.199
   malonyl-CoA(4-) + H+ + palmitoyl-CoA(4-) => coenzyme A(4-) + 3-oxooctadecanoyl-CoA(4-) + CO2  (lysosome)

3902. lysosomal acid phosphorylase (CoA)
   H2O + coenzyme A(4-) => phosphate + 3'-dephospho-CoA(2-)  (lysosome)

3903. RE3521
   (5Z,9E,14Z)-(8xi,11R,12S)-11,12-epoxy-8-hydroxyicosa-5,9,14-trienoate + glutathionate(1-) <=> hepoxilin A3-C  (peroxisome)

3904. RE3521
   glutathionate(1-) + (5Z,9E,14Z)-(8xi,11R,12S)-11,12-epoxy-8-hydroxyicosa-5,9,14-trienoate <=> hepoxilin A3-C  (endoplasmic reticulum)

3905. RE1816
   17beta-estradiol-3,4-quinone + glutathionate(1-) <=> 4-hydroxy-17beta-estradiol-2-S-glutathione  (peroxisome)

3906. RE1817
   estrone-3,4-quinone + glutathionate(1-) <=> 4-hydroxyestrone-2-S-glutathione  (endoplasmic reticulum)

3907. RE1817
   estrone-3,4-quinone + glutathionate(1-) <=> 4-hydroxyestrone-2-S-glutathione  (peroxisome)

3908. RE3522
   12-hydroxyeicosatetraenoate + H+ + NADPH + O2 => NADP+ + 12,20-DiHETE + H2O  (endoplasmic reticulum)

3909. RE2147
   13-cis-retinoate + UDP-D-glucuronate => 13-cis-retinoyl-beta-D-glucuronide + UDP  (endoplasmic reticulum)

3910. RE1815
   estrone-2,3-quinone + glutathionate(1-) <=> 2-hydroxyestrone-1-S-glutathione  (peroxisome)

3911. RE1815
   glutathionate(1-) + estrone-2,3-quinone <=> 2-hydroxyestrone-1-S-glutathione  (endoplasmic reticulum)

3912. Sphingosine-1-phosphate lyase 1, EC 4.1.2.27
   (2S,3R)-2-azaniumyl-3-hydroxyoctadecyl phosphate => hexadecanal + O-phosphonatoethanaminium(1-)  (endoplasmic reticulum)

3913. Deoxyadenosine deaminase, extracellular, EC 3.5.4.4
   H2O + H+ + 2-deoxyadenosine => ammonium + Deoxyinosine  (extracellular space)

3914. Sphingosine-1-phosphate lyase
   sphingosine 1-phosphate(1-) + H2O => H+ + O-phosphonatoethanaminium(1-) + Hexadecanoate (n-C16:0)  (endoplasmic reticulum)

3915. RE3104
   H+ + NADPH + trans-2-cis,cis,cis-8,11,14-eicosatetraenoyl-CoA <=> NADP+ + dihomo-gamma-linolenyl coenzyme A  (endoplasmic reticulum)

3916. RE3165
   malonyl-CoA(4-) + H+ + dihomo-gamma-linolenyl coenzyme A => CO2 + CoA + 3-oxo-docosa-cis,cis,cis-10,13,16-trienoyl-CoA  (endoplasmic reticulum)

3917. RE3166
   H+ + NADPH + 3-oxo-docosa-cis,cis,cis-10,13,16-trienoyl-CoA <=> NADP+ + 3(S)-hydroxy-10,13,16-all-cis-docosatrienoyl-CoA  (endoplasmic reticulum)

3918. RE3167
   3(S)-hydroxy-10,13,16-all-cis-docosatrienoyl-CoA <=> trans,cis,cis,cis-2,10,13,16-docosatetraenoyl-CoA + H2O  (endoplasmic reticulum)

3919. RE3168
   H+ + trans,cis,cis,cis-2,10,13,16-docosatetraenoyl-CoA + NADPH <=> NADP+ + cis,cis,cis-10,13,16-docosatrienoyl-CoA  (endoplasmic reticulum)

3920. glycophosphatidylinositol (GPI) deacylase, endoplasmic reticulum
   (phosphoethanolaminyl-dimannosyl),(phosphoethanolaminyl)-mannosyl-glucosaminyl-acylphosphatidylinositol + H2O => H+ + deacylated-(phosphoethanolaminyl-dimannosyl),(phosphoethanolaminyl)-mannosyl-glucosaminyl-acylphosphatidylinositol + Hexadecanoate (n-C16:0)  (endoplasmic reticulum)

3921. RE3103
   gamma-linolenoyl-CoA(4-) + malonyl-CoA(4-) + H+ => 3-oxo-dihomo-gama-linolenoyl-CoA + CO2 + CoA  (endoplasmic reticulum)

3922. RE3519, EC 3.3.2.7
   H2O + (5Z,9E,14Z)-(8xi,11R,12S)-11,12-epoxy-8-hydroxyicosa-5,9,14-trienoate <=> (5Z,9E,12S,14Z)-8,11,12-trihydroxyicosa-5,9,14-trienoate  (peroxisome)

3923. RE3519, EC 3.3.2.7
   (5Z,9E,14Z)-(8xi,11R,12S)-11,12-epoxy-8-hydroxyicosa-5,9,14-trienoate + H2O <=> (5Z,9E,12S,14Z)-8,11,12-trihydroxyicosa-5,9,14-trienoate  (endoplasmic reticulum)

3924. RE3518
   H+ + NADPH + (5Z,9E,14Z)-(8xi,11R,12S)-11,12-epoxy-8-hydroxyicosa-5,9,14-trienoate + O2 => NADP+ + 20-OH-hepoxilin A3 + H2O  (endoplasmic reticulum)

3925. nucleoside-triphosphatase (GTP), EC 3.6.1.15, 3.6.1.5, 3.6.5.1
   H2O + GTP(4-) => H+ + phosphate + GDP(3-)  (extracellular space)

3926. nucleoside-diphosphatase (GDP), extracellular, EC 3.6.1.42, 3.6.1.5, 3.6.1.6
   H2O + GDP(3-) => GMP(3-) + H+ + phosphate  (extracellular space)

3927. 5'-nucleotidase (GMP), extracellular, EC 3.1.3.5
   GMP(3-) + H2O => phosphate + Guanosine  (extracellular space)

3928. guanosine transport in via sodium symport
   Sodium [extracellular space] + Guanosine [extracellular space] => Sodium [cytoplasm] + Guanosine [cytoplasm]

3929. guanosine transport in via sodium (1:2) symport
   2 Sodium [extracellular space] + Guanosine [extracellular space] => 2 Sodium [cytoplasm] + Guanosine [cytoplasm]

3930. RE0578
   docosanoyl-CoA + H2O <=> H+ + behenate + CoA  (cytoplasm)

3931. RE0579
   tetracosanoyl-CoA(4-) + H2O <=> H+ + lignocerate + CoA  (cytoplasm)

3932. fatty acid electroneutral transport
   Sodium [cytoplasm] + lignocerate [cytoplasm] <=> lignocerate [extracellular space] + Sodium [extracellular space]

3933. RE0578
   docosanoyl-CoA + H2O <=> H+ + CoA + behenate  (peroxisome)

3934. RE0578
   H2O + docosanoyl-CoA <=> behenate + CoA + H+  (mitochondrion)

3935. Vesicular transport
   L-isoleucine [lysosome] => L-isoleucine [cytoplasm]

3936. RE2474
   H+ + NADPH + O2 + Diazepam => Nordazepam + NADP+ + formaldehyde + H2O  (endoplasmic reticulum)

3937. RE0579
   tetracosanoyl-CoA(4-) + H2O <=> CoA + lignocerate + H+  (mitochondrion)

3938. Free diffusion
   Ammonium [cytoplasm] <=> Ammonium [mitochondrion]

3939. debrisoquine uniport
   Debrisoquine c [extracellular space] <=> Debrisoquine c [cytoplasm]

3940. cytochrome P450 2D6
   H+ + O2 + NADPH + Debrisoquine c => NADP+ + 4 hydroxy debrisoquine + H2O  (cytoplasm)

3941. Perillyl aldehyde:NAD+ oxidoreductase (m), EC 1.2.1.3
   perillyl aldehyde + H2O + NAD+ => NADH + perillate + 2 H+  (mitochondrion)

3942. RE3627
   H+ + trans,cis-deca-2,4-dienoyl-CoA + NADPH <=> NADP+ + trans-3-decenoyl-CoA  (cytoplasm)

3943. RE3259, EC 3.3.2.-
   9(10)-EpOME + H2O <=> 9,10-hydroxyoctadec-12(Z)-enoate  (endoplasmic reticulum)

3944. RE3265
   9,10-hydroxyoctadec-12(Z)-enoate + UDP-D-glucuronate => H+ + 10-hydroxy-octadec-12Z-enoate-9-beta-D-glucuronide + UDP  (endoplasmic reticulum)

3945. RE3261
   9,10-hydroxyoctadec-12(Z)-enoate + UDP-D-glucuronate => H+ + 9-hydroxy-10-O-D-glucuronoside-12Z-octadecenoate + UDP  (endoplasmic reticulum)

3946. RE3259, EC 3.3.2.-
   9(10)-EpOME + H2O <=> 9,10-hydroxyoctadec-12(Z)-enoate  (cytoplasm)

3947. Vesicular transport
   Antichymotrypsin [cytoplasm] <=> Antichymotrypsin [extracellular space]

3948. Vesicular transport
   Antichymotrypsin [extracellular space] => Antichymotrypsin [lysosome]

3949. Vesicular transport
   Antitrypsin [cytoplasm] <=> Antitrypsin [extracellular space]

3950. Vesicular transport
   Antitrypsin [extracellular space] => Antitrypsin [lysosome]

3951. Vesicular transport
   ApoA1 [cytoplasm] <=> ApoA1 [extracellular space]

3952. Mitochondrial Carrier (MC) TCDB:2.A.29.21.1
   GDP [mitochondrion] + GTP [cytoplasm] <=> GTP [mitochondrion] + GDP [cytoplasm]

3953. Vesicular transport
   Albumin [cytoplasm] <=> Albumin [extracellular space]

3954. Vesicular transport
   Albumin [extracellular space] => Albumin [lysosome]

3955. Transport of L-Carnosine by hPT3 or hPT4 peptide transporter.
   carnosine [lysosome] => carnosine [cytoplasm]

3956. RE3258
   12(13)-EpOME + H2O <=> 12,13-hydroxyoctadec-9(Z)-enoate  (cytoplasm)

3957. RE3258
   H2O + 12(13)-EpOME <=> 12,13-hydroxyoctadec-9(Z)-enoate  (endoplasmic reticulum)

3958. RE3264
   UDP-D-glucuronate + 12,13-hydroxyoctadec-9(Z)-enoate => H+ + UDP + 12-O-D-glucuronoside-13-hydroxyoctadec-9Z-enoate  (endoplasmic reticulum)

3959. RE3260
   UDP-D-glucuronate + 12,13-hydroxyoctadec-9(Z)-enoate => H+ + 12-hydroxy-13-O-D-glucuronoside-octadec-9Z-enoate + UDP  (endoplasmic reticulum)

3960. dolichyl-phosphate-glucose-glycolipid alpha-glucosyltransferase (uterus)
   0.1 alpha-D-Glucosyl-(alpha-D-mannosyl)8-beta-D-mannosyl-diacetylchitobiosyldiphosphodolichol, human uterine homolog + 0.1 Dolichyl beta-D-glucosyl phosphate, human uterine homolog => H+ + 0.1 (alpha-D-Glucosyl)2-(alpha-D-mannosyl)8-beta-D-mannosyl-diacetylchitobiosyldiphosphodolichol, human uterine homolog + 0.1 dolichyl phosphate(2-)  (endoplasmic reticulum)

3961. dolichyl-phosphate-glucose-glycolipid alpha-glucosyltransferase (uterus)
   0.1 (alpha-D-Glucosyl)2-(alpha-D-mannosyl)8-beta-D-mannosyl-diacetylchitobiosyldiphosphodolichol, human uterine homolog + 0.1 Dolichyl beta-D-glucosyl phosphate, human uterine homolog => 0.1 (alpha-D-Glucosyl)3-(alpha-D-mannosyl)8-beta-D-mannosyl-diacetylchitobiosyldiphosphodolichol, human uterine homolog + H+ + 0.1 dolichyl phosphate(2-)  (endoplasmic reticulum)

3962. Dolichyl-diphosphooligosaccharide:protein-L-asparagine oligopolysaccharidotransferase (uterus)
   0.1 (alpha-D-Glucosyl)3-(alpha-D-mannosyl)8-beta-D-mannosyl-diacetylchitobiosyldiphosphodolichol, human uterine homolog + protein-linked asparagine residue (N-glycosylation site) => (alpha-D-Glucosyl)3-(alpha-D-mannosyl)8-beta-D-mannosyl-diacetylchitobiosyl-L-asparagine (protein) + H+ + 0.1 Dolichol diphosphate, human uterine homolog  (endoplasmic reticulum)

3963. Dolichyl-diphosphate phosphohydrolase, human (uterus)
   0.1 Dolichol diphosphate, human uterine homolog + H2O => H+ + phosphate + 0.1 dolichyl phosphate(2-)  (endoplasmic reticulum)

3964. NAD(P) transhydrogenase
   H+ [cytoplasm] + NADH [mitochondrion] + NADP+ [mitochondrion] <=> NADPH [mitochondrion] + NAD+ [mitochondrion] + H+ [mitochondrion]

3965. RE3532
   glutathionate(1-) + 9-deoxy-delta12-PGD2 <=> S-(9-deoxy-delta12-PGD2)-glutathione  (endoplasmic reticulum)

3966. Butyryl-[acyl-carrier protein]:malonyl-CoA C-acyltransferase(decarboxylating, oxoacyl- and enoyl-reducing and thioester-hydrolysing) Fatty acid biosynthesis EC:2.1.3.85
   NADP+ + Butyryl-ACP <=> H+ + But-2-enoyl-ACP + NADPH  (cytoplasm)

3967. (3R)-3-Hydroxybutanoyl-[acyl-carrier-protein] hydro-lyase Fatty acid biosynthesis EC:2.3.1.85
   (R)-3-Hydroxybutanoyl-ACP <=> But-2-enoyl-ACP + H2O  (cytoplasm)

3968. RE3267
   1,2-Diacyl-sn-glycerol (didodecanoyl, n-C12:0) + CDP-ethanolamine(1-) <=> phosphatidylethanolamine + CMP(2-) + H+  (nucleus)

3969. Octanoyl-CoA:L-carnitine O-octanoyltransferase EC:2.3.1.137
   CoA + L-Octanoylcarnitine => L-Carnitine + Octanoyl-CoA (n-C8:0CoA)  (mitochondrion)

3970. beta-N-acetylhexosaminidase A, lysosomal
   chondroitin sulfate C (GalNAc6S-GlcA), free chain + 2 H2O => chondroitin sulfate C (GalNAc6S-GlcA), degradation product 2 + N-acetyl-D-galactosamine + H+ + sulfate  (lysosome)

3971. 5beta-Cholestane-3alpha,7alpha,12alpha,26-tetraol:NAD+ 26-oxidoreductase Bile acid biosynthesis EC:1.1.1.161
   NAD+ + 3alpha,7alpha-Dihydroxy-5beta-cholest-24-enoyl-CoA => 3alpha,7alpha,12alpha-trihydroxy-5beta-cholestan-26-al + NADH  (cytoplasm)

3972. 3alpha,7alpha,12alpha-Trihydroxy-5beta-cholestan-26-al:NAD+ 26-oxidoreductase Bile acid biosynthesis EC:1.2.1.40
   NAD+ + 3alpha,7alpha,12alpha-trihydroxy-5beta-cholestan-26-al + H2O => 2 H+ + NADH + 3alpha,7alpha,12alpha-Trihydroxy-5beta-cholestanoate  (cytoplasm)

3973. RE3346
   2 H+ + NADH + 3alpha,7alpha,12alpha-Trihydroxy-5beta-cholestanoate <=> 3alpha,7alpha,12alpha-trihydroxy-5beta-cholestan-27-al + NAD+ + H2O  (cytoplasm)

3974. citrate transport via sodium symport
   2 Sodium [extracellular space] + citrate(3-) [extracellular space] <=> 2 Sodium [cytoplasm] + Citrate [cytoplasm]

3975. Citrate lyase, EC 4.1.3.6
   Citrate => Oxaloacetate + acetate  (cytoplasm)

3976. Mitochondrial Carrier (MC) TCDB:2.A.29.7.2
   H+ [cytoplasm] + oxalate(2-) [mitochondrion] + Citrate [cytoplasm] => oxalate(2-) [cytoplasm] + Citrate [mitochondrion] + H+ [mitochondrion]

3977. citrate transport via sodium symport
   4 Sodium [extracellular space] + citrate(3-) [extracellular space] <=> 4 Sodium [cytoplasm] + Citrate [cytoplasm]

3978. aconitase, EC 4.2.1.3
   Citrate <=> Isocitrate  (cytoplasm)

3979. Mitochondrial Carrier (MC) TCDB:2.A.29.7.2
   Isocitrate [cytoplasm] + H+ [cytoplasm] + oxalate(2-) [mitochondrion] => oxalate(2-) [cytoplasm] + Isocitrate [mitochondrion] + H+ [mitochondrion]

3980. Isocitrate:NADP+ oxidoreductase (decarboxylating) Citrate cycle (TCA cycle) EC:1.1.1.42
   NADP+ + Isocitrate <=> oxalatosuccinate(3-) + H+ + NADPH  (cytoplasm)

3981. isocitrate dehydrogenase (NADP)
   NADP+ + Isocitrate => CO2 + NADPH + 2-Oxoglutarate  (cytoplasm)

3982. Chenodeoxycholate:CoA ligase (AMP-forming) Bile acid biosynthesis EC:6.2.1.7, EC 6.2.1.3
   ATP(4-) + chenodeoxycholate + CoA <=> Diphosphate + H+ + AMP + chenodeoxycholoyl-CoA(4-)  (endoplasmic reticulum)

3983. ATP diphosphohydrolase, EC 3.6.1.5
   2 H2O + ATP(4-) => 3 H+ + 2 phosphate + AMP  (extracellular space)

3984. ATP diphosphohydrolase, EC 3.1.3, 3.1.3.2, 3.6.1.15
   H2O + ADP(3-) => H+ + phosphate + AMP  (extracellular space)

3985. Ap4A hydrolase, asymmetrically, EC 3.6.1.17, 3.6.1.61
   H2O + P(1),P(4)-bis(5'-adenosyl) tetraphosphate(4-) => AMP + 2 H+ + ATP(4-)  (cytoplasm)

3986. RE3111
   Androst-5-ene-3beta,17beta-diol + NAD+ + H+ <=> NADH + 17beta-hydroxy-5alpha-androstan-3-one  (mitochondrion)

3987. RE3533
   glutathionate(1-) + Prostaglandin J2 <=> S-(PGJ2)-glutathione  (endoplasmic reticulum)

3988. RE3534
   glutathionate(1-) + delta12-Prostaglandin J2 <=> S-(9-deoxy-delta9,12-PGD2)-glutathione  (endoplasmic reticulum)

3989. RE1806
   H+ + 5beta-cholestane-3alpha,7alpha,12alpha-triol + NADPH + O2 => NADP+ + 5beta-cholestane-3alpha,7alpha,12alpha,25-tetrol + H2O  (endoplasmic reticulum)

3990. RE1812
   H+ + NADPH + O2 + 5beta-cholestane-3alpha,7alpha,12alpha,25-tetrol => NADP+ + 5beta-cholestane-3alpha,7alpha,12alpha,25,27-pentol + H2O  (endoplasmic reticulum)

3991. RE1811
   H+ + NADPH + O2 + 5beta-cholestane-3alpha,7alpha,12alpha,25-tetrol => NADP+ + 5beta-cholestane-3alpha,7alpha,12alpha,24R,25-pentol + H2O  (endoplasmic reticulum)

3992. RE1809
   H+ + NADPH + O2 + 5beta-cholestane-3alpha,7alpha,12alpha,25-tetrol => NADP+ + 5beta-cholestane-3alpha,7alpha,12alpha,23,25-pentol + H2O  (endoplasmic reticulum)

3993. RE3110
   malonyl-CoA(4-) + H+ + stearidonoyl-CoA => CO2 + 3-keto-eicosa-8,11,14,17-all-cis-tetraenoyl-CoA + CoA  (endoplasmic reticulum)

3994. RE3112
   H+ + NADPH + 3-keto-eicosa-8,11,14,17-all-cis-tetraenoyl-CoA <=> 3(S)-hydroxy-all-cis-8,11,14,17-eicosatetraenoyl-CoA + NADP+  (endoplasmic reticulum)

3995. RE3113
   3(S)-hydroxy-all-cis-8,11,14,17-eicosatetraenoyl-CoA <=> eicosa-2E,8Z,11Z,14Z,17Z-pentaenoyl-CoA + H2O  (endoplasmic reticulum)

3996. RE3106
   H+ + NADPH + eicosa-2E,8Z,11Z,14Z,17Z-pentaenoyl-CoA <=> NADP+ + (8Z,11Z,14Z,17Z)-eicosatetraenoyl-CoA  (endoplasmic reticulum)

3997. RE3170
   malonyl-CoA(4-) + H+ + (8Z,11Z,14Z,17Z)-eicosatetraenoyl-CoA => CO2 + CoA + 3-oxo-docosa-10,13,16,19-all-cis-tetraenoyl-CoA  (endoplasmic reticulum)

3998. RE3171
   H+ + NADPH + 3-oxo-docosa-10,13,16,19-all-cis-tetraenoyl-CoA <=> NADP+ + 3(S)-hydroxy-docosa-10,13,16,19-all-cis-tetraenoyl-CoA  (endoplasmic reticulum)

3999. RE3172
   3(S)-hydroxy-docosa-10,13,16,19-all-cis-tetraenoyl-CoA <=> trans,cis,cis,cis,cis-2,10,13,16,19-docosapentaenoyl-CoA + H2O  (endoplasmic reticulum)

4000. RE3169
   H+ + NADPH + trans,cis,cis,cis,cis-2,10,13,16,19-docosapentaenoyl-CoA <=> NADP+ + all-cis-10,13,16,19-docosatetraenoyl-CoA  (endoplasmic reticulum)

4001. RE3174
   malonyl-CoA(4-) + H+ + all-cis-10,13,16,19-docosatetraenoyl-CoA => 3-oxo-tetracosa-12,15,18,21-all-cis-tetraenoyl-CoA + CO2 + CoA  (endoplasmic reticulum)

4002. RE3175
   3-oxo-tetracosa-12,15,18,21-all-cis-tetraenoyl-CoA + H+ + NADPH <=> 3(S)-hydroxy-tetracosa-12,15,18,21-all-cis-tetraenoyl-CoA + NADP+  (endoplasmic reticulum)

4003. RE3176
   3(S)-hydroxy-tetracosa-12,15,18,21-all-cis-tetraenoyl-CoA <=> trans,cis,cis,cis,cis-2,12,15,18,21-tetracosapentaenoyl-CoA + H2O  (endoplasmic reticulum)

4004. RE3173
   H+ + trans,cis,cis,cis,cis-2,12,15,18,21-tetracosapentaenoyl-CoA + NADPH <=> NADP+ + all-cis-12,15,18,21-tetracosatetraenoyl-CoA  (endoplasmic reticulum)

4005. RE3155
   3(S)-hydroxy-tetracosa-12,15,18,21-all-cis-tetraenoyl-CoA <=> 2-trans-9,12,15,18-all-cis-tetracosapentaenoyl-CoA + H2O  (endoplasmic reticulum)

4006. RE3150
   2-trans-9,12,15,18-all-cis-tetracosapentaenoyl-CoA + H+ + NADPH <=> NADP+ + tetracosa-9,12,15,18-all-cis-tetraenoyl-CoA  (endoplasmic reticulum)

4007. RE3154
   3-oxo-tetracosa-9,12,15,18-all-cis-tetraenoyl-CoA + H+ + NADPH <=> 3(S)-hydroxy-tetracosa-12,15,18,21-all-cis-tetraenoyl-CoA + NADP+  (endoplasmic reticulum)

4008. cytochrome P450 4B1
   H+ + NADPH + O2 + arachidonate => NADP+ + 12 hydroxy arachidonic acid + H2O  (endoplasmic reticulum)

4009. RE3114
   ATP(4-) + CoA + alpha-linolenate <=> alpha-Linolenoyl-CoA + Diphosphate + H+ + AMP  (endoplasmic reticulum)

4010. Hydrogen peroxide synthesis (NADPH dependent), EC 1.6.3.1
   H+ + O2 + NADPH => NADP+ + Hydrogen peroxide  (cytoplasm)

4011. ethanol monooxygenase
   ethanol + H+ + O2 + NADPH => NADP+ + acetaldehyde + 2 H2O  (cytoplasm)

4012. RE1952
   5(S),6(S)-epoxy-15(R)-hydroxyeicosatetraenoate + H2O <=> 15-epi-lipoxin A4  (endoplasmic reticulum)

4013. cis-2-Methyl-5-isopropylhexa-2,5-dienoyl-CoA hydro-lyase (m), EC 4.2.1.17
   H2O + cis-2-Methyl-5-isopropylhexa-2,5-dienoyl-CoA <=> 3-Hydroxy-2,6-dimethyl-5-methylene-heptanoyl-CoA  (mitochondrion)

4014. trans-2-Methyl-5-isopropylhexa-2,5-dienoyl-CoA hydro-lyase (m), EC 4.2.1.17
   trans-2-Methyl-5-isopropylhexa-2,5-dienoyl-CoA + H2O <=> 3-Hydroxy-2,6-dimethyl-5-methylene-heptanoyl-CoA  (mitochondrion)

4015. RE1952
   5(S),6(S)-epoxy-15(R)-hydroxyeicosatetraenoate + H2O <=> 15-epi-lipoxin A4  (peroxisome)

4016. cis-2-Methyl-5-isopropylhexa-2,5-dienoyl-CoA hydro-lyase (x), EC 4.2.1.17
   H2O + cis-2-Methyl-5-isopropylhexa-2,5-dienoyl-CoA <=> 3-Hydroxy-2,6-dimethyl-5-methylene-heptanoyl-CoA  (peroxisome)

4017. trans-2-Methyl-5-isopropylhexa-2,5-dienoyl-CoA hydro-lyase (x), EC 4.2.1.17
   trans-2-Methyl-5-isopropylhexa-2,5-dienoyl-CoA + H2O <=> 3-Hydroxy-2,6-dimethyl-5-methylene-heptanoyl-CoA  (peroxisome)

4018. RE2150
   UDP-D-glucuronate + 9-cis-retinoate => 9-cis-retinoyl-beta-D-glucuronide + UDP  (endoplasmic reticulum)

4019. RE1952
   5(S),6(S)-epoxy-15(R)-hydroxyeicosatetraenoate + H2O <=> 15-epi-lipoxin A4  (cytoplasm)

4020. 2-Amino-4-hydroxy-6-(erythro-1,2,3-trihydroxypropyl) dihydropteridine triphosphate phosphohydrolase (alkaline optimum) Folate biosynthesis EC:3.1.3.1
   3 H2O + 7,8-dihydroneopterin 3'-triphosphate(4-) <=> Dihydroneopterin + 2 H+ + 3 phosphate  (extracellular space)

4021. UDP-D-glucuronate decarboxylase, Golgi apparatus, EC 4.1.1.35
   H+ + UDP-alpha-D-glucuronate(3-) => CO2 + UDP-alpha-D-xylose(2-)  (Golgi apparatus)

4022. (S)-3-Hydroxytetradecanoyl-CoA:NAD+ oxidoreductase Fatty acid elongation in mitochondria / Fatty acid metabolism EC:1.1.1.35 EC:1.1.1.211
   (S)-3-hydroxytetradecanoyl-CoA(4-) + NAD+ => 3-oxotetradecanoyl-CoA(4-) + H+ + NADH  (peroxisome)

4023. acetyl-CoA C-acetyltransferase (dodecanoyl), peroxisomal, EC 2.3.1.16, 2.3.1.9
   3-oxotetradecanoyl-CoA(4-) + CoA => Acetyl-CoA + Dodecanoyl-CoA (n-C12:0CoA)  (peroxisome)

4024. (S)-3-Hydroxytetradecanoyl-CoA:NAD+ oxidoreductase Fatty acid elongation in mitochondria / Fatty acid metabolism EC:1.1.1.35 EC:1.1.1.211
   (S)-3-hydroxytetradecanoyl-CoA(4-) + NAD+ => 3-oxotetradecanoyl-CoA(4-) + NADH + H+  (mitochondrion)

4025. (S)-3-Hydroxyhexadecanoyl-CoA:NAD+ oxidoreductase Fatty acid elongation in mitochondria / Fatty acid metabolism EC:1.1.1.35 EC:1.1.1.211
   NAD+ + (S)-3-hydroxypalmitoyl-CoA(4-) => H+ + 3-oxopalmitoyl-CoA(4-) + NADH  (peroxisome)

4026. acetyl-CoA acyltransferase (tetradecanoyl-CoA), peroxisomal, EC 2.3.1.155, 2.3.1.16, 2.3.1.9
   CoA + 3-oxopalmitoyl-CoA(4-) => Tetradecanoyl-CoA (n-C14:0CoA) + Acetyl-CoA  (peroxisome)

4027. orotidine-5'-phosphate decarboxylase, EC 4.1.1.23
   H+ + Orotidine 5'-phosphate => CO2 + UMP  (cytoplasm)

4028. (S)-3-Hydroxydodecanoyl-CoA:NAD+ oxidoreductase Fatty acid elongation in mitochondria / Fatty acid metabolism EC:1.1.1.211 EC:1.1.1.35
   (S)-3-hydroxylauroyl-CoA(4-) + NAD+ => H+ + 3-oxolauroyl-CoA(4-) + NADH  (peroxisome)

4029. acetyl-CoA C-acyltransferase (decanoyl-CoA), peroxisomal, EC 2.3.1.9
   3-oxolauroyl-CoA(4-) + CoA => Acetyl-CoA + Decanoyl-CoA (n-C10:0CoA)  (peroxisome)

4030. RE1956
   5(S),6(S)-epoxy-15(R)-hydroxyeicosatetraenoate + H2O <=> 15-epi-lipoxin B4  (endoplasmic reticulum)

4031. RE1956
   5(S),6(S)-epoxy-15(R)-hydroxyeicosatetraenoate + H2O <=> 15-epi-lipoxin B4  (peroxisome)

4032. alcohol dehydrogenase Bile acid biosynthesis EC:1.1.1.1
   NAD+ + 5beta-cholestane-3alpha,7alpha,26-triol <=> 3alpha,7alpha-dihydroxy-5beta-cholestan-26-al + H+ + NADH  (cytoplasm)

4033. 3alpha,7alpha-Dihydroxy-5beta-cholestan-26-al:NAD+ oxidoreductase Bile acid biosynthesis EC:1.2.1.3
   3alpha,7alpha-dihydroxy-5beta-cholestan-26-al + NAD+ + H2O <=> 2 H+ + NADH + 3alpha,7alpha-Dihydroxy-5beta-cholestanate  (cytoplasm)

4034. RE1956
   5(S),6(S)-epoxy-15(R)-hydroxyeicosatetraenoate + H2O <=> 15-epi-lipoxin B4  (cytoplasm)

4035. (S)-Hydroxyoctanoyl-CoA:NAD+ oxidoreductase Fatty acid elongation in mitochondria / Fatty acid metabolism EC:1.1.1.211
   NAD+ + (S)-3-hydroxyoctanoyl-CoA(4-) => NADH + 3-oxooctanoyl-CoA(4-) + H+  (mitochondrion)

4036. (S)-Hydroxyhexanoyl-CoA:NAD+ oxidoreductase Fatty acid elongation in mitochondria / Fatty acid metabolism EC:1.1.1.211 EC:1.1.1.35
   (S)-3-hydroxyhexanoyl-CoA(4-) + NAD+ => 3-oxohexanoyl-CoA(4-) + NADH + H+  (mitochondrion)

4037. Acetyl-CoA:acetyl-CoA C-acetyltransferase Fatty acid elongation in mitochondria / Fatty acid metabolism EC:2.3.1.16
   3-oxohexanoyl-CoA(4-) + CoA => Acetyl-CoA + Butanoyl-CoA  (mitochondrion)

4038. transport of Glycylleucine by the apical PEPT1 amino acid transporters across the brush border cells of the enterocytes of the intestine and renal cells
   H+ [extracellular space] + Glycylleucine [extracellular space] => H+ [cytoplasm] + Glycylleucine [cytoplasm]

4039. binding of betaglucans with taurodeoxycholate in the intestinal lumen, reducing serum cholsterol levels.
   beta-glucans + taurodeoxycholate => beta glucan-taurodeoxycholic acid complex  (extracellular space)

4040. RE1096
   NADPH + O2 + 17alpha-hydroxyprogesterone => acetate + androst-4-ene-3,17-dione + H2O + NADP+  (mitochondrion)

4041. RE2525
   dopaminochrome + glutathionate(1-) <=> 5-S-glutathionyl-aminochrome reduced  (peroxisome)